One subsystem of Path2Models BMID000000141349, a genome-scale metabolic model of Clostridium acetobutylicum DSM 1731: 2 reactions and 4 genes.
The model assigns no subsystems; reactions are grouped by the KEGG pathway of their KEGG reaction, so a group may be only a fragment of its pathway. Arrows are two-way because the pipeline did not curate directions.

- 2-oxoglutarate + L-tyrosine zwitterion <=> 3-(4-hydroxyphenyl)pyruvate + L-glutamate in the intracellular. L-tyrosine:2-oxoglutarate aminotransferase (EC 2.6.1.1, 2.6.1.5, 2.6.1.57, 2.6.1.9), encoded by SMB_RS05265 or SMB_RS09350 or SMB_RS14510 or hisC.
- H(+) + H2O + dioxygen + L-tyrosine zwitterion <=> H(+) + NH4(+) + 3-(4-hydroxyphenyl)pyruvate + hydrogen peroxide in the intracellular. L-Tyrosine:oxygen oxidoreductase (deaminating) (EC 1.4.3.2), encoded by SMB_RS05265 or SMB_RS09350 or SMB_RS14510 or hisC.

Subsystem: Isoquinoline alkaloid biosynthesis